Nucleotide metabolism - Tepidiforma bonchosmolovskayae
KEGG pathway tbh01232
Organism: Tepidiforma bonchosmolovskayae (Prokaryotes > Bacteria > Chloroflexota > Tepidiforma)
The steps and any description are KEGG's general ones. This genome's genes are matched to them by orthology.
Class: Pathway map

Guanine ribonucleotide biosynthesis, IMP => GDP,GTP (module M00050, complete in this genome)
(1) IMP => Xanthosine 5'-phosphate. IMP + NAD+ + H2O <=> Xanthosine 5'-phosphate + NADH + H+ (R01130, EC 1.1.1.205). Catalysed by IMP dehydrogenase: Tbon_12700.
(2) Xanthosine 5'-phosphate => GMP. ATP + Xanthosine 5'-phosphate + Ammonia <=> AMP + Diphosphate + GMP (R01230, EC 6.3.5.2). Catalysed by GMP synthase (glutamine-hydrolysing): guaA (Tbon_11490). Alternatively: ATP + Xanthosine 5'-phosphate + L-Glutamine + H2O <=> AMP + Diphosphate + GMP + L-Glutamate (R01231, EC 6.3.5.2). Catalysed by GMP synthase (glutamine-hydrolysing): guaA.
(3) GMP <=> GDP. ATP + GMP <=> ADP + GDP (R00332, EC 2.7.4.8). Catalysed by guanylate kinase: Tbon_00720.
(4) GDP <=> GTP. ATP + GDP <=> ADP + GTP (R00330, EC 2.7.4.6). Catalysed by nucleoside-diphosphate kinase: Tbon_02925.

Pyrimidine ribonucleotide biosynthesis, UMP => UDP/UTP,CDP/CTP (module M00052, complete in this genome)
(1) UMP <=> UDP. ATP + UMP <=> ADP + UDP (R00158, EC 2.7.4.22). Catalysed by uridylate kinase: Tbon_12365.
(2) UDP <=> UTP. ATP + UDP <=> ADP + UTP (R00156, EC 2.7.4.6). Catalysed by nucleoside-diphosphate kinase: Tbon_02925.
(3) UTP => CTP. ATP + UTP + Ammonia <=> ADP + Orthophosphate + CTP (R00571, EC 6.3.4.2). Catalysed by CTP synthase: Tbon_07780. Alternatively: ATP + UTP + L-Glutamine + H2O <=> ADP + Orthophosphate + CTP + L-Glutamate (R00573, EC 6.3.4.2). Catalysed by CTP synthase: Tbon_07780.
(4) CTP <=> CDP. ATP + CDP <=> ADP + CTP (R00570, EC 2.7.4.6). Catalysed by nucleoside-diphosphate kinase: Tbon_02925.

Adenine ribonucleotide biosynthesis, IMP => ADP,ATP (module M00049, complete in this genome)
(1) IMP => N6-(1,2-Dicarboxyethyl)-AMP. GTP + IMP + L-Aspartate <=> GDP + Orthophosphate + N6-(1,2-Dicarboxyethyl)-AMP (R01135, EC 6.3.4.4). Catalysed by adenylosuccinate synthase: Tbon_05670.
(2) N6-(1,2-Dicarboxyethyl)-AMP => AMP. N6-(1,2-Dicarboxyethyl)-AMP <=> Fumarate + AMP (R01083, EC 4.3.2.2). Catalysed by adenylosuccinate lyase: Tbon_11480.
(3) AMP <=> ADP. ATP + AMP <=> 2 ADP (R00127, EC 2.7.4.3). Catalysed by adenylate kinase: Tbon_09495.
(4) ADP <=> ATP. ATP + NDP <=> ADP + Nucleoside triphosphate (R00331, EC 2.7.4.6). Catalysed by nucleoside-diphosphate kinase: Tbon_02925.

Deoxyribonucleotide biosynthesis, ADP/GDP/CDP/UDP => dATP/dGTP/dCTP/dUTP (module M00053, partly present)
(1) ADP => dADP. dADP + Thioredoxin disulfide + H2O <=> Thioredoxin + ADP (R02017, EC 1.17.4.1). Catalysed by ribonucleoside-diphosphate reductase alpha chain: Tbon_10655.
(2) dADP <=> dATP. ATP + dADP <=> ADP + dATP (R01137, EC 2.7.4.6). Catalysed by nucleoside-diphosphate kinase: Tbon_02925.
(3) New starting compound: GDP => dGDP. dGDP + Thioredoxin disulfide + H2O <=> GDP + Thioredoxin (R02019, EC 1.17.4.1). Catalysed by ribonucleoside-diphosphate reductase alpha chain: Tbon_10655.
(4) dGDP <=> dGTP. ATP + dGDP <=> ADP + dGTP (R01857, EC 2.7.4.6). Catalysed by nucleoside-diphosphate kinase: Tbon_02925.
(5) New starting compound: CDP => dCDP. dCDP + Thioredoxin disulfide + H2O <=> Thioredoxin + CDP (R02024, EC 1.17.4.1). Catalysed by ribonucleoside-diphosphate reductase alpha chain: Tbon_10655.
(6) dCDP <=> dCTP. ATP + dCDP <=> ADP + dCTP (R02326, EC 2.7.4.6). Catalysed by nucleoside-diphosphate kinase: Tbon_02925.
(7) New starting compound: UDP <=> dUDP. dUDP + Thioredoxin disulfide + H2O <=> Thioredoxin + UDP (R02018, EC 1.17.4.1). Catalysed by ribonucleoside-diphosphate reductase alpha chain: Tbon_10655.
(8) dUDP <=> dUTP. ATP + dUDP <=> ADP + dUTP (R02331, EC 2.7.4.6). Catalysed by nucleoside-diphosphate kinase: Tbon_02925.

Pyrimidine deoxyribonucleotide biosynthesis, UDP => dTTP (module M00938, partly present)
(1) UDP <=> dUDP. Reaction R02018 (Tbon_10655), as in step 7 of module M00053.
(2) dUDP <=> dUTP. Reaction R02331 (Tbon_02925), as in step 8 of module M00053.
(3) dUTP => dUMP. dUTP + H2O <=> dUMP + Diphosphate (R02100, EC 3.6.1.23). Catalysed by dUTP diphosphatase: Tbon_12185.
(4) dUMP => dTMP. 5,10-Methylenetetrahydrofolate + dUMP + NADPH + H+ <=> Tetrahydrofolate + dTMP + NADP+ (R06613, EC 2.1.1.148). Catalysed by thymidylate synthase (FAD): thyX (Tbon_01335).
(5) dTMP => dTDP. ATP + dTMP <=> ADP + dTDP (R02094, EC 2.7.4.9). Catalysed by dTMP kinase: tmk (Tbon_06830).
(6) dTDP <=> dTTP. ATP + dTDP <=> ADP + dTTP (R02093, EC 2.7.4.6). Catalysed by nucleoside-diphosphate kinase: Tbon_02925.

Further reactions
Adenine <=> AMP. AMP + Diphosphate <=> Adenine + 5-Phospho-alpha-D-ribose 1-diphosphate (R00190, EC 2.4.2.7). Catalysed by adenine phosphoribosyltransferase: Tbon_01545.
dGTP => Deoxyguanosine. dGTP + H2O <=> Deoxyguanosine + Triphosphate (R01856, EC 3.1.5.1). Catalysed by dGTPase: Tbon_13255.
dGMP <=> dGDP. ATP + dGMP <=> ADP + dGDP (R02090, EC 2.7.4.8). Catalysed by guanylate kinase: Tbon_00720.
Uracil => UMP. UMP + Diphosphate <=> Uracil + 5-Phospho-alpha-D-ribose 1-diphosphate (R00966, EC 2.4.2.9). Catalysed by pyrimidine operon attenuation protein / uracil phosphoribosyltransferase: pyrR (Tbon_00980).
CMP <=> CDP. ATP + CMP <=> ADP + CDP (R00512, EC 2.7.4.25). Catalysed by CMP/dCMP kinase: Tbon_02660.
dUMP => dUDP. ATP + dUMP <=> ADP + dUDP (R02098, EC 2.7.4.9). Catalysed by dTMP kinase: tmk.
dCMP <=> dCDP. ATP + dCMP <=> ADP + dCDP (R01665, EC 2.7.4.25). Catalysed by CMP/dCMP kinase: Tbon_02660.
dCTP => dUTP. dCTP + H2O <=> dUTP + Ammonia (R02325, EC 3.5.4.13). Catalysed by dCTP deaminase: Tbon_03410.
dTTP => dTMP. dTTP + H2O <=> dTMP + Diphosphate (R11323, EC 3.6.1.-). Catalysed by nucleoside triphosphate pyrophosphatase: maf (Tbon_01270).
UTP => UMP. UTP + H2O <=> UMP + Diphosphate (R00662, EC 3.6.1.-). Catalysed by nucleoside triphosphate pyrophosphatase: maf.
CTP => CMP. CTP + H2O <=> CMP + Diphosphate (R00515, EC 3.6.1.-). Catalysed by nucleoside triphosphate pyrophosphatase: maf.
XTP => Xanthosine 5'-phosphate. XTP + H2O <=> Xanthosine 5'-phosphate + Diphosphate (R02720, EC 3.6.1.66). Catalysed by XTP/dITP diphosphohydrolase: rdgB (Tbon_04685).
dIDP <=> dITP. ATP + dIDP <=> ADP + dITP (R03530, EC 2.7.4.6). Catalysed by nucleoside-diphosphate kinase: Tbon_02925.
dITP => 2'-Deoxyinosine 5'-phosphate. dITP + H2O <=> 2'-Deoxyinosine 5'-phosphate + Diphosphate (R03531, EC 3.6.1.66). Catalysed by XTP/dITP diphosphohydrolase: rdgB.
IDP <=> ITP. ATP + IDP <=> ADP + ITP (R00722, EC 2.7.4.6). Catalysed by nucleoside-diphosphate kinase: Tbon_02925.
dAMP <=> dADP. ATP + dAMP <=> ADP + dADP (R01547, EC 2.7.4.3). Catalysed by adenylate kinase: Tbon_09495.

Modules complete in this genome
Adenine ribonucleotide biosynthesis, IMP => ADP,ATP (M00049)
Guanine ribonucleotide biosynthesis, IMP => GDP,GTP (M00050)
Pyrimidine ribonucleotide biosynthesis, UMP => UDP/UTP,CDP/CTP (M00052)
